Pathway: Fatty acid degradation - Bacillus sp. V3
KEGG pathway bacv00071
Organism: Bacillus sp. V3 (Prokaryotes > Bacteria > Bacilli > Bacillus)
Projected from a reference pathway through KEGG orthologs, so not all of it need apply to this organism.
Only part of this genome's gene assignments is listed here.
Class: Metabolism > Lipid metabolism

Reactions:
trans-Hexadec-2-enoyl-CoA <=> (S)-3-Hydroxyhexadecanoyl-CoA. (S)-3-Hydroxyhexadecanoyl-CoA <=> trans-Hexadec-2-enoyl-CoA + H2O (R04738, EC 4.2.1.17). Catalysed by enoyl-CoA hydratase: I7V34_18945.
trans-Tetradec-2-enoyl-CoA <=> (S)-3-Hydroxytetradecanoyl-CoA. (S)-3-Hydroxytetradecanoyl-CoA <=> trans-Tetradec-2-enoyl-CoA + H2O (R04740, EC 4.2.1.17). Catalysed by enoyl-CoA hydratase: I7V34_18945.
2-trans-Dodecenoyl-CoA <=> (S)-3-Hydroxydodecanoyl-CoA. (S)-3-Hydroxydodecanoyl-CoA <=> 2-trans-Dodecenoyl-CoA + H2O (R04170, EC 4.2.1.17). Catalysed by enoyl-CoA hydratase: I7V34_18945.
trans-Dec-2-enoyl-CoA <=> (S)-Hydroxydecanoyl-CoA. (S)-Hydroxydecanoyl-CoA <=> trans-Dec-2-enoyl-CoA + H2O (R04744, EC 4.2.1.17). Catalysed by enoyl-CoA hydratase: I7V34_18945.
trans-Oct-2-enoyl-CoA <=> (S)-3-Hydroxyoctanoyl-CoA. (S)-3-Hydroxyoctanoyl-CoA <=> trans-Oct-2-enoyl-CoA + H2O (R04746, EC 4.2.1.17). Catalysed by enoyl-CoA hydratase: I7V34_18945.
trans-Hex-2-enoyl-CoA <=> (S)-Hydroxyhexanoyl-CoA. (S)-Hydroxyhexanoyl-CoA <=> trans-Hex-2-enoyl-CoA + H2O (R04749, EC 4.2.1.17). Catalysed by enoyl-CoA hydratase: I7V34_18945.
3-Oxohexanoyl-CoA <=> Butanoyl-CoA + Acetyl-CoA. Acetyl-CoA + Butanoyl-CoA <=> CoA + 3-Oxohexanoyl-CoA (R01177, EC 2.3.1.9). Catalysed by acetyl-CoA C-acetyltransferase: I7V34_15570.
Crotonoyl-CoA <=> (S)-3-Hydroxybutanoyl-CoA. (S)-3-Hydroxybutanoyl-CoA <=> Crotonoyl-CoA + H2O (R03026, EC 4.2.1.17). Catalysed by enoyl-CoA hydratase: I7V34_18945.
Acetoacetyl-CoA <=> Acetyl-CoA. 2 Acetyl-CoA <=> CoA + Acetoacetyl-CoA (R00238, EC 2.3.1.9). Catalysed by acetyl-CoA C-acetyltransferase: I7V34_15570.
Aldehyde <=> Fatty acid. Aldehyde + NAD+ + H2O <=> Fatty acid + NADH + H+ (R00631, EC 1.2.1.3). Catalysed by aldehyde dehydrogenase (NAD+): I7V34_12295.

Modules complete in this genome:
beta-Oxidation (M00087)
